One subsystem of 2702.105 (emmamglass/bacterialvaginosis_interactions), a genome-scale metabolic model of Gardnerella vaginalis: 3 reactions and 4 genes.
The model file names no subsystems; reactions are grouped by the subsystem or pathway that their identifiers have in BiGG, VMH, KEGG or MetaCyc, so a group may be only a fragment of its pathway.
Identifiers like gvg:HMPREF0421_20475 are KEGG genes, often of other species, which seem to stand in for this genome's matching genes.

1. UDP-N-acetylmuramate:L-alanine ligase (ADP-forming), EC 6.3.2.8
   UDP-MurNAc + ATP + L-Alanine => ADP + Phosphate + H+ + UDP-N-acetylmuramoyl-L-alanine  (cytosol)
   Genes: gvg:HMPREF0421_20475

2. UDP-N-acetylmuramoyl-L-alanine:D-glutamate ligase(ADP-forming), EC 6.3.2.9
   UDP-N-acetylmuramoyl-L-alanine + D-Glutamate + ATP => UDP-N-acetylmuramoyl-L-alanyl-D-glutamate + ADP + Phosphate + H+  (cytosol)
   Genes: teh:GKE56_06805 or gvg:HMPREF0421_20472

3. Glutamate Racemase, EC 5.1.1.3
   L-Glutamate <=> D-Glutamate  (cytosol)
   Genes: gvg:HMPREF0421_20490

Genes: teh:GKE56_06805, gvg:HMPREF0421_20472, gvg:HMPREF0421_20475, gvg:HMPREF0421_20490

Subsystem: D-Glutamine and D-glutamate metabolism